Ribosome - Bdellovibrio sp. ZAP7
KEGG pathway bdz03010
Organism: Bdellovibrio sp. ZAP7 (Prokaryotes > Bacteria > Bdellovibrionota > Bdellovibrio)
Derived from the reference map by orthology, which does not show that the pathway is active here.
Class: Genetic Information Processing > Translation

[Genes]
- DOM22_14400: 30S ribosomal protein S1 [K02945]
- DOM22_14960: 30S ribosomal protein S1 [K02945]
- rpsB (DOM22_19445): 30S ribosomal protein S2 [K02967]
- DOM22_04005: 30S ribosomal protein S3 [K02982]
- DOM22_03555: 30S ribosomal protein S4 [K02986]
- DOM22_04095: 30S ribosomal protein S4 [K02986]
- DOM22_04055: 30S ribosomal protein S5 [K02988]
- rpsF (DOM22_00140): 30S ribosomal protein S6 [K02990]
- DOM22_03960: 30S ribosomal protein S7 [K02992]
- DOM22_04040: 30S ribosomal protein S8 [K02994]
- DOM22_02215: 30S ribosomal protein S9 [K02996]
- DOM22_03970: 30S ribosomal protein S10 [K02946]
- DOM22_04090: 30S ribosomal protein S11 [K02948]
- DOM22_03955: 30S ribosomal protein S12 [K02950]
- DOM22_04085: 30S ribosomal protein S13 [K02952]
- DOM22_04035: 30S ribosomal protein S14 [K02954]
- DOM22_08240: 30S ribosomal protein S15 [K02956]
- DOM22_09825: 30S ribosomal protein S16 [K02959]
- rpsQ (DOM22_04020): 30S ribosomal protein S17 [K02961]
- rpsR (DOM22_15655): 30S ribosomal protein S18 [K02963]
- DOM22_03995: 30S ribosomal protein S19 [K02965]
- DOM22_07835: 30S ribosomal protein S20 [K02968]
- DOM22_01085: 30S ribosomal protein S21 [K02970]
- DOM22_03925: 50S ribosomal protein L1 [K02863]
- DOM22_03990: 50S ribosomal protein L2 [K02886]
- rplC (DOM22_03975): 50S ribosomal protein L3 [K02906]
- DOM22_03980: 50S ribosomal protein L4 [K02926]
- DOM22_04030: 50S ribosomal protein L5 [K02931]
- DOM22_04045: 50S ribosomal protein L6 [K02933]
- DOM22_03935: 50S ribosomal protein L7/L12 [K02935]
- DOM22_00150: 50S ribosomal protein L9 [K02939]
- rplJ (DOM22_03930): 50S ribosomal protein L10 [K02864]
- rplK (DOM22_03920): 50S ribosomal protein L11 [K02867]
- DOM22_02210: 50S ribosomal protein L13 [K02871]
- DOM22_04025: 50S ribosomal protein L14 [K02874]
- DOM22_04065: 50S ribosomal protein L15 [K02876]
- DOM22_04010: 50S ribosomal protein L16 [K02878]
- DOM22_04105: 50S ribosomal protein L17 [K02879]
- DOM22_04050: 50S ribosomal protein L18 [K02881]
- DOM22_09850: 50S ribosomal protein L19 [K02884]
- DOM22_08665: 50S ribosomal protein L20 [K02887]
- rplU (DOM22_19720): 50S ribosomal protein L21 [K02888]
- DOM22_04000: 50S ribosomal protein L22 [K02890]
- DOM22_03985: 50S ribosomal protein L23 [K02892]
- DOM22_15645: 50S ribosomal protein L24 [K02895]
- DOM22_06345: 50S ribosomal protein L25 [K02897]
- DOM22_19715: 50S ribosomal protein L27 [K02899]
- rpmB (DOM22_15650): 50S ribosomal protein L28 [K02902]
- DOM22_04015: 50S ribosomal protein L29 [K02904]
- DOM22_04060: 50S ribosomal protein L30 [K02907]
- DOM22_00310: 50S ribosomal protein L31 [K02909]
- rpmF (DOM22_10240): 50S ribosomal protein L32 [K02911]
- rpmG (DOM22_12820): 50S ribosomal protein L33 [K02913]
- DOM22_20035: 50S ribosomal protein L34 [K02914]
- DOM22_08660: 50S ribosomal protein L35 [K02916]
- DOM22_04080: 50S ribosomal protein L36 [K02919]
- DOM22_09625: 16S ribosomal RNA [K01977]
- rrf (DOM22_09640): 5S ribosomal RNA [K01985]
